Glycine and Serine Metabolism in Escherichia coli str. K-12 substr. MG1655
Subsystem of b3708_del (aarthi31/MetQuest-OLD), a genome-scale metabolic model of Escherichia coli str. K-12 substr. MG1655. It holds 14 reactions and 15 genes.
The model file names no subsystems; reactions are grouped by the subsystem or pathway that their identifiers have in BiGG, VMH, KEGG or MetaCyc, so a group may be only a fragment of its pathway.

1. D serine dehydrogenase (DSERDHr)
   NADP+ + D Serine <-> 2 Aminomalonate semialdehyde + H + Nicotinamide adenine dinucleotide phosphate reduced  (cytosol)
   Genes: ydfG

2. L serine dehydrogenase (LSERDHr), EC 1.1.1.276
   NADP+ + L Serine <-> 2 Aminomalonate semialdehyde + H + Nicotinamide adenine dinucleotide phosphate reduced  (cytosol)
   Genes: ydfG

3. glycerate kinase (GLYCK2), EC 2.7.1.165, 2.7.1.31
   ATP + R Glycerate -> D Glycerate 2 phosphate + ADP + H  (cytosol)
   Genes: garK

4. N methyltryptophan oxidase (MTRPOX), EC 1.5.3.2
   N Methyltryptophan + H2O + O2 -> Formaldehyde + Hydrogen peroxide + L Tryptophan  (cytosol)
   Genes: solA

5. phosphoglycerate dehydrogenase (PGCD), EC 1.1.1.95
   3 Phospho D glycerate + NAD+ -> 3 Phosphohydroxypyruvate + H + Nicotinamide adenine dinucleotide reduced  (cytosol)
   Genes: serA

6. phosphoserine transaminase (PSERT), EC 2.6.1.52
   3 Phosphohydroxypyruvate + L Glutamate -> 2 Oxoglutarate + O Phospho L serine  (cytosol)
   Genes: serC

7. phosphoserine phosphatase L serine (PSP_L), EC 3.1.3.3
   H2O + O Phospho L serine -> Phosphate + L Serine  (cytosol)
   Genes: serB

8. glycine hydroxymethyltransferase reversible (GHMT2r), EC 2.1.2.1
   L Serine + 5 6 7 8 Tetrahydrofolate <-> Glycine + H2O + 5 10 Methylenetetrahydrofolate  (cytosol)
   Genes: glyA

9. glycine C acetyltransferase (GLYAT), EC 2.3.1.29, 2.3.1.37
   Acetyl CoA + Glycine <-> L 2 Amino 3 oxobutanoate + CoA  (cytosol)
   Genes: kbl

10. L serine deaminase (SERD_L), EC 4.3.1.15, 4.3.1.17, 4.3.1.19
   L Serine -> Ammonium + Pyruvate  (cytosol)
   Genes: tdcG or sdaA or sdaB or tnaA

11. phospho L serine phosphatase periplasmic (PSP_Lpp), EC 3.1.3.3
   H2O + O Phospho L serine -> Phosphate + L Serine  (periplasm)
   Genes: aphA

12. sarcosine oxidase (SARCOX), EC 1.5.3.1
   H2O + O2 + Sarcosine -> Formaldehyde + Glycine + Hydrogen peroxide  (cytosol)
   Genes: solA

13. D serine deaminase (SERD_D), EC 4.3.1.18
   D Serine -> Ammonium + Pyruvate  (cytosol)
   Genes: dsdA

14. L threonine dehydrogenase (THRD), EC 1.1.1.103
   NAD+ + L Threonine -> L 2 Amino 3 oxobutanoate + H + Nicotinamide adenine dinucleotide reduced  (cytosol)
   Genes: tdh

Genes: ydfG, glyA, kbl, garK, solA, serA, serC, serB, aphA, dsdA, tdcG, sdaA, sdaB, tnaA, tdh